Model Exported from COBRA Toolbox (emilpaulitz/PCM): MetaCyc:NAD salvage (plants)
Organism: Arabidopsis thaliana
5 reactions and 36 genes.

1. NAD+ phosphohydrolase, EC 3.6.1.22, 3.6.1.9
   H2O, water + Nicotinamide adenine dinucleotide => Adenosine 5-monophosphate + 2 H+, proton + Nicotinamide D-ribonucleotide  (chloroplast)
   Genes: NUDX19 [At5g20070]
   Note: Imported from aragem model, gpr from Uniprot

2. nicotinamide amidohydrolase, EC 3.5.1.19
   H2O, water + H+, proton + Nicotinamide => Ammonia + Nicotinate  (chloroplast)
   Genes: GRMZM2G022192_T01.CDS or GRMZM5G819320_T01.CDS or GRMZM2G022192_T03.CDS or GRMZM5G819320_T02.CDS or GRMZM2G022192_T02.CDS or GRMZM2G443495_T02.CDS or GRMZM2G053466_T07.CDS or GRMZM2G169087_T01.CDS or GRMZM2G117614_T01.CDS or GRMZM2G053466_T08.CDS or GRMZM2G117614_T04.CDS or GRMZM2G111309_T01.CDS or GRMZM2G053466_T04.CDS or GRMZM2G443495_T04.CDS or GRMZM2G443495_T05.CDS or GRMZM2G159542_T02.CDS or GRMZM2G117614_T03.CDS or GRMZM2G443495_T01.CDS or GRMZM2G053466_T03.CDS or GRMZM2G159542_T01.CDS or GRMZM2G053466_T01.CDS or GRMZM2G053466_T02.CDS or GRMZM2G103825_T01.CDS or GRMZM2G023023_T01.CDS or GRMZM2G053466_T06.CDS or GRMZM2G443495_T03.CDS or GRMZM2G117614_T02.CDS or GRMZM2G053466_T05.CDS
   Note: Evidence and GPR from Uniprot or BRENDA

3. 5-phospho-alpha-D-ribose 1-diphosphate:nicotinate ligase (ADP, diphosphate-forming), EC 6.3.4.21
   H2O, water + Adenosine 5-triphosphate + 5-Phosphoribosyl 1-pyrophosphate + Nicotinate => Adenosine 5-diphosphate + Orthophosphate + Diphosphate, Pyrophosphate + H+, proton + Nicotinic acid ribonucleotide  (chloroplast)
   Genes: Potri.007G045400 or Potri.005G139800
   Note: Evidence and GPR from Uniprot or BRENDA

4. ATP:nicotinamide-nucleotide adenylyltransferase, EC 2.7.7.1, 2.7.7.18
   Adenosine 5-triphosphate + H+, proton + Nicotinic acid ribonucleotide => Diphosphate, Pyrophosphate + Deamino-NAD+  (chloroplast)
   Genes: Potri.005G032300 or Potri.013G021900 or Potri.T047200
   Note: Evidence and GPR from Uniprot or BRENDA

5. deamido-NAD+:L-glutamine amido-ligase (AMP-forming), EC 6.3.5.1
   H2O, water + Adenosine 5-triphosphate + Glutamine + Deamino-NAD+ => Nicotinamide adenine dinucleotide + Diphosphate, Pyrophosphate + Adenosine 5-monophosphate + Glutamate + H+, proton  (chloroplast)
   Genes: Potri.003G143700 or Potri.001G087400
   Note: Evidence and GPR from Uniprot or BRENDA

Genes: NUDX19, GRMZM2G022192_T01.CDS, GRMZM5G819320_T01.CDS, GRMZM2G022192_T03.CDS, GRMZM5G819320_T02.CDS, GRMZM2G022192_T02.CDS, GRMZM2G443495_T02.CDS, GRMZM2G053466_T07.CDS, GRMZM2G169087_T01.CDS, GRMZM2G117614_T01.CDS, GRMZM2G053466_T08.CDS, GRMZM2G117614_T04.CDS, GRMZM2G111309_T01.CDS, GRMZM2G053466_T04.CDS, GRMZM2G443495_T04.CDS, GRMZM2G443495_T05.CDS, GRMZM2G159542_T02.CDS, GRMZM2G117614_T03.CDS, GRMZM2G443495_T01.CDS, GRMZM2G053466_T03.CDS, GRMZM2G159542_T01.CDS, GRMZM2G053466_T01.CDS, GRMZM2G053466_T02.CDS, GRMZM2G103825_T01.CDS, GRMZM2G023023_T01.CDS, GRMZM2G053466_T06.CDS, GRMZM2G443495_T03.CDS, GRMZM2G117614_T02.CDS, GRMZM2G053466_T05.CDS, Potri.003G143700, Potri.001G087400, Potri.007G045400, Potri.005G139800, Potri.005G032300, Potri.013G021900, Potri.T047200